One subsystem of 2024_论文复原 (nk17111025-hub/ATCC23270-GEM), a genome-scale metabolic model of an organism or community that the file does not name: 3 reactions and 3 genes.
The model file names no subsystems; reactions are grouped by the subsystem or pathway that their identifiers have in BiGG, VMH, KEGG or MetaCyc, so a group may be only a fragment of its pathway.

1. phosphoglycerate dehydrogenase, EC 1.1.1.95
   NAD + D-Glycerate_3-phosphate <=> h + NADH + 3-Phosphohydroxypyruvate  (cytosol)
   Genes: AFE_0896

2. phosphoserine transaminase, EC 2.6.1.52
   2-Oxoglutarate + O-Phospho-L-serine <=> L-Glutamate + 3-Phosphohydroxypyruvate  (cytosol)
   Genes: AFE_0895

3. phosphoserine phosphatase (L-serine), EC 3.1.3.3
   H2O + O-Phospho-L-serine => Orthophosphate + L-Serine  (cytosol)
   Genes: AFE_0368

Subsystem: Glycine and Serine Metabolism